# Cardiolipin Biosynthesis CL(18:3(9Z,12Z,15Z)/18:3(9Z,12Z,15Z)/18:3(9Z,12Z,15Z)/20:3(5Z,8Z,11Z)) (SMP0086513, PW087532)

Organism: Caenorhabditis elegans
Category: Metabolite Pathway / Metabolic

## Summary
Cardiolipin (CL) is an important component of the inner mitochondrial membrane where it constitutes about 20% of the total lipid composition. It is essential for the optimal function of numerous enzymes that are involved in mitochondrial energy metabolism (Wikipedia). Cardiolipin biosynthesis occurs mainly in the mitochondria, but there also exists an alternative synthesis route for CDP-diacylglycerol that takes place in the endoplasmic reticulum. This second route may supplement this pathway. All membrane-localized enzymes are coloured dark green in the image. First, dihydroxyacetone phosphate (or glycerone phosphate) from glycolysis is used by the cytosolic enzyme glycerol-3-phosphate dehydrogenase [NAD(+)] to synthesize sn-glycerol 3-phosphate. Second, the mitochondrial outer membrane enzyme glycerol-3-phosphate acyltransferase esterifies an acyl-group to the sn-1 position of sn-glycerol 3-phosphate to form 1-acyl-sn-glycerol 3-phosphate (lysophosphatidic acid or LPA). Third, the enzyme 1-acyl-sn-glycerol-3-phosphate acyltransferase converts LPA into phosphatidic acid (PA or 1,2-diacyl-sn-glycerol 3-phosphate) by esterifying an acyl-group to the sn-2 position of the glycerol backbone. PA is then transferred to the inner mitochondrial membrane to continue cardiolipin synthesis. Fourth, magnesium-dependent phosphatidate cytidylyltransferase catalyzes the conversion of PA into CDP-diacylglycerol. Fifth, CDP-diacylglycerol--glycerol-3-phosphate 3-phosphatidyltransferase synthesizes phosphatidylglycerophosphate (PGP). Sixth, phosphatidylglycerophosphatase and protein-tyrosine phosphatase dephosphorylates PGP to form phosphatidylglycerol (PG). Last, cardiolipin synthase catalyzes the synthesis of cardiolipin by transferring a phosphatidyl group from a second CDP-diacylglycerol to PG.

## Proteins
Probable glycerol-3-phosphate dehydrogenase 2 (gpdh-2, P34517); Probable cardiolipin synthase (CMP-forming) (crls-1, O01916); Uncharacterized protein (F13D11.3, Q19388); CDP-diacylglycerol--glycerol-3-phosphate 3-phosphatidyltransferase (pgs-1, Q9BL79); Phosphatidate cytidylyltransferase (cdgs-1, P53439); Putative 1-acyl-sn-glycerol-3-phosphate acyltransferase acl-1 (acl-1, Q93841); Probable glycerol-3-phosphate acyltransferase, mitochondrial (acl-6, Q22949)

## Metabolites
CDP-DG(18:3(9Z,12Z,15Z)/18:3(9Z,12Z,15Z)); CDP-DG(18:3(9Z,12Z,15Z)/20:3(5Z,8Z,11Z)); CL(18:3(9Z,12Z,15Z)/18:3(9Z,12Z,15Z)/18:3(9Z,12Z,15Z)/20:3(5Z,8Z,11Z)); Coenzyme A; Cytidine monophosphate; Cytidine triphosphate; Dihydroxyacetone phosphate; Glycerol 3-phosphate; Hydrogen Ion; LPA(18:3(9Z,12Z,15Z)/0:0); NAD; NADH; PA(18:3(9Z,12Z,15Z)/18:3(9Z,12Z,15Z)); PG(18:3(9Z,12Z,15Z)/18:3(9Z,12Z,15Z)); PGP(18:3(9Z,12Z,15Z)/18:3(9Z,12Z,15Z)); Phosphate; Pyrophosphate; Water; alpha-Linolenoyl-CoA

## Reactions and transport
1. NADH + Dihydroxyacetone phosphate + Hydrogen Ion => NAD + Glycerol 3-phosphate; catalyst: Glycerol-3-phosphate dehydrogenase [NAD(+)], cytoplasmic (gpdh-2)
2. alpha-Linolenoyl-CoA + Glycerol 3-phosphate => Coenzyme A + LPA(18:3(9Z,12Z,15Z)/0:0); catalyst: Probable glycerol-3-phosphate acyltransferase, mitochondrial (acl-6)
3. alpha-Linolenoyl-CoA + LPA(18:3(9Z,12Z,15Z)/0:0) => Coenzyme A + PA(18:3(9Z,12Z,15Z)/18:3(9Z,12Z,15Z)); catalyst: Putative 1-acyl-sn-glycerol-3-phosphate acyltransferase acl-1 (acl-1)
4. Transport: PA(18:3(9Z,12Z,15Z)/18:3(9Z,12Z,15Z)) [Mitochondrial Outer Membrane] => PA(18:3(9Z,12Z,15Z)/18:3(9Z,12Z,15Z)) [Mitochondrial Inner Membrane]
5. Cytidine triphosphate + PA(18:3(9Z,12Z,15Z)/18:3(9Z,12Z,15Z)) => CDP-DG(18:3(9Z,12Z,15Z)/18:3(9Z,12Z,15Z)) + Pyrophosphate; catalyst: Phosphatidate cytidylyltransferase (cdgs-1); EC 2.7.7.41
6. CDP-DG(18:3(9Z,12Z,15Z)/18:3(9Z,12Z,15Z)) + Glycerol 3-phosphate => Cytidine monophosphate + PGP(18:3(9Z,12Z,15Z)/18:3(9Z,12Z,15Z)); catalyst: CDP-diacylglycerol--glycerol-3-phosphate 3-phosphatidyltransferase (pgs-1); EC 2.7.8.5
7. Water + PGP(18:3(9Z,12Z,15Z)/18:3(9Z,12Z,15Z)) => PG(18:3(9Z,12Z,15Z)/18:3(9Z,12Z,15Z)) + Phosphate; catalyst: Uncharacterized protein (F13D11.3)
8. CDP-DG(18:3(9Z,12Z,15Z)/20:3(5Z,8Z,11Z)) + PG(18:3(9Z,12Z,15Z)/18:3(9Z,12Z,15Z)) => Cytidine monophosphate + CL(18:3(9Z,12Z,15Z)/18:3(9Z,12Z,15Z)/18:3(9Z,12Z,15Z)/20:3(5Z,8Z,11Z)); catalyst: Probable cardiolipin synthase (CMP-forming) (crls-1)

## Linked pathways
Glycolysis via Dihydroxyacetone phosphate

## References
PMID 22409430, PMID 28978773, PMID 26121959, PMID 7906398, PMID 9851916, PMID 24449268